# Porphyrin metabolism - Shewanella baltica OS117
KEGG pathway sbs00860
Organism: Shewanella baltica OS117 (Prokaryotes > Bacteria > other Gammaproteobacteria > Shewanella)
Projected from a reference pathway through KEGG orthologs, so not all of it need apply to this organism.
Only part of this genome's gene assignments is listed here.
Class: Metabolism > Metabolism of cofactors and vitamins

[Heme biosynthesis, plants and bacteria, glutamate => heme (module M00121, complete in this genome)]
1) L-Glutamate => L-Glutamyl-tRNA(Glu). tRNA(Glu) + L-Glutamate + ATP <=> L-Glutamyl-tRNA(Glu) + Diphosphate + AMP (R05578, EC 6.1.1.17). Catalysed by glutamyl-tRNA synthetase: Sbal117_2942.
2) L-Glutamyl-tRNA(Glu) => (S)-4-Amino-5-oxopentanoate. L-Glutamyl-tRNA(Glu) + NADPH + H+ <=> (S)-4-Amino-5-oxopentanoate + tRNA(Glu) + NADP+ (R04109, EC 1.2.1.70). Catalysed by glutamyl-tRNA reductase: Sbal117_0835.
3) (S)-4-Amino-5-oxopentanoate => 5-Aminolevulinate. 5-Aminolevulinate <=> (S)-4-Amino-5-oxopentanoate (R02272, EC 5.4.3.8). Catalysed by glutamate-1-semialdehyde 2,1-aminomutase: Sbal117_1260.
4) 5-Aminolevulinate => Porphobilinogen. 2 5-Aminolevulinate <=> Porphobilinogen + 2 H2O (R00036, EC 4.2.1.24). Catalysed by porphobilinogen synthase: Sbal117_1976, Sbal117_4063.
5) Porphobilinogen => Hydroxymethylbilane. 4 Porphobilinogen + H2O <=> Hydroxymethylbilane + 4 Ammonia (R00084, EC 2.5.1.61). Catalysed by hydroxymethylbilane synthase: Sbal117_4158.
6) Hydroxymethylbilane => Uroporphyrinogen III. Hydroxymethylbilane <=> Uroporphyrinogen III + H2O (R03165, EC 4.2.1.75). Catalysed by uroporphyrinogen-III synthase: Sbal117_4159.
7) Uroporphyrinogen III => Coproporphyrinogen III. Uroporphyrinogen III <=> Coproporphyrinogen III + 4 CO2 (R03197, EC 4.1.1.37). Catalysed by uroporphyrinogen decarboxylase: Sbal117_0516.
8) Coproporphyrinogen III => Protoporphyrinogen IX. Coproporphyrinogen III + Oxygen <=> Protoporphyrinogen IX + 2 CO2 + 2 H2O (R03220, EC 1.3.3.3). Catalysed by coproporphyrinogen III oxidase: Sbal117_0038. Alternatively: Coproporphyrinogen III + 2 S-Adenosyl-L-methionine <=> Protoporphyrinogen IX + 2 CO2 + 2 L-Methionine + 2 5'-Deoxyadenosine (R06895, EC 1.3.98.3). Catalysed by oxygen-independent coproporphyrinogen III oxidase: Sbal117_0047.
9) Protoporphyrinogen IX => Protoporphyrin. Protoporphyrinogen IX + 3 Quinone <=> Protoporphyrin + 3 Hydroquinone (R09489, EC 1.3.5.3). Catalysed by menaquinone-dependent protoporphyrinogen oxidase: Sbal117_0025, Sbal117_0027, Sbal117_3540.
10) Protoporphyrin => Heme. Protoporphyrin + Fe2+ <=> Heme + 2 H+ (R00310, EC 4.98.1.1). Catalysed by protoporphyrin/coproporphyrin ferrochelatase: Sbal117_2682, Sbal117_3161.

[Cobalamin biosynthesis, cobyrinate a,c-diamide => cobalamin (module M00122, partly present)]
1) Cob(II)yrinate a,c diamide => Adenosyl cobyrinate a,c diamide. 2 ATP + 2 Cob(II)yrinate a,c diamide + [Reduced NADPH---hemoprotein reductase] <=> 2 Triphosphate + 2 Adenosyl cobyrinate a,c diamide + [Oxidized NADPH---hemoprotein reductase] (R12184, EC 2.5.1.17). Catalysed by cob(I)alamin adenosyltransferase: Sbal117_3499.
2) Adenosyl cobyrinate a,c diamide => Adenosyl cobyrinate hexaamide. Adenosyl cobyrinate a,c diamide + 4 L-Glutamine + 4 ATP + 4 H2O <=> Adenosyl cobyrinate hexaamide + 4 L-Glutamate + 4 Orthophosphate + 4 ADP (R05225, EC 6.3.5.10). Catalysed by adenosylcobyric acid synthase: Sbal117_3500.
3) Adenosyl cobyrinate hexaamide => Adenosyl cobinamide. Reaction R07302.
4) Adenosyl cobinamide => Adenosyl cobinamide phosphate. Adenosyl cobinamide + ATP <=> Adenosyl cobinamide phosphate + ADP (R05221, EC 2.7.1.156). Catalysed by adenosylcobinamide kinase / adenosylcobinamide-phosphate guanylyltransferase: Sbal117_3501. Alternatively: Adenosyl cobinamide + GTP <=> Adenosyl cobinamide phosphate + GDP (R06558, EC 2.7.1.156). Catalysed by adenosylcobinamide kinase / adenosylcobinamide-phosphate guanylyltransferase: Sbal117_3501.
5) Adenosyl cobinamide phosphate => Adenosine-GDP-cobinamide. Adenosyl cobinamide phosphate + GTP <=> Adenosine-GDP-cobinamide + Diphosphate (R05222, EC 2.7.7.62). Catalysed by adenosylcobinamide kinase / adenosylcobinamide-phosphate guanylyltransferase: Sbal117_3501.
6) New starting compound: Dimethylbenzimidazole => N1-(5-Phospho-alpha-D-ribosyl)-5,6-dimethylbenzimidazole. Nicotinate D-ribonucleotide + Dimethylbenzimidazole <=> Nicotinate + N1-(5-Phospho-alpha-D-ribosyl)-5,6-dimethylbenzimidazole + H+ (R04148, EC 2.4.2.21). Catalysed by nicotinate-nucleotide--dimethylbenzimidazole phosphoribosyltransferase: Sbal117_3503.
7) N1-(5-Phospho-alpha-D-ribosyl)-5,6-dimethylbenzimidazole => alpha-Ribazole. N1-(5-Phospho-alpha-D-ribosyl)-5,6-dimethylbenzimidazole + H2O <=> alpha-Ribazole + Orthophosphate (R04594, EC 3.1.3.73). Catalysed by alpha-ribazole phosphatase: Sbal117_3506.
8) Adenosine-GDP-cobinamide + alpha-Ribazole => Cobamide coenzyme. Cobamide coenzyme + GMP <=> Adenosine-GDP-cobinamide + alpha-Ribazole (R05223, EC 2.7.8.26). Catalysed by adenosylcobinamide-GDP ribazoletransferase: Sbal117_3502.

[Siroheme biosynthesis, glutamyl-tRNA => siroheme (module M00846, partly present)]
1) L-Glutamyl-tRNA(Glu) => (S)-4-Amino-5-oxopentanoate. Reaction R04109 (Sbal117_0835), as in step 2 of module M00121.
2) (S)-4-Amino-5-oxopentanoate => 5-Aminolevulinate. Reaction R02272 (Sbal117_1260), as in step 3 of module M00121.
3) 5-Aminolevulinate => Porphobilinogen. Reaction R00036 (Sbal117_1976, Sbal117_4063), as in step 4 of module M00121.
4) Porphobilinogen => Hydroxymethylbilane. Reaction R00084 (Sbal117_4158), as in step 5 of module M00121.
5) Hydroxymethylbilane => Uroporphyrinogen III. Reaction R03165 (Sbal117_4159), as in step 6 of module M00121.
6) Uroporphyrinogen III => Precorrin 2. 2 S-Adenosyl-L-methionine + Uroporphyrinogen III <=> 2 S-Adenosyl-L-homocysteine + Precorrin 2 (R03194, EC 2.1.1.107). Catalysed by uroporphyrin-III C-methyltransferase: Sbal117_3549; uroporphyrin-III C-methyltransferase: Sbal117_4160.
7) Precorrin 2 => Sirohydrochlorin. Precorrin 2 + NAD+ <=> Sirohydrochlorin + NADH + H+ (R03947, EC 1.3.1.76). Catalysed by precorrin-2 dehydrogenase: Sbal117_2921.
8) Sirohydrochlorin => Siroheme. Reaction R02864.

[Further reactions]
  Hydrogenobyrinate a,c diamide => Cob(II)yrinate a,c diamide. Hydrogenobyrinate a,c diamide + Cobalt ion + ATP + H2O <=> Cob(II)yrinate a,c diamide + Orthophosphate + ADP + H+ (R05227, EC 6.6.1.2). Catalysed by cobaltochelatase CobS: Sbal117_4669.
  Coproporphyrin III => Fe-coproporphyrin III. Fe-coproporphyrin III + 2 H+ <=> Coproporphyrin III + Fe2+ (R11329, EC 4.99.1.9). Catalysed by protoporphyrin/coproporphyrin ferrochelatase: Sbal117_2682, Sbal117_3161.
  Cob(I)yrinate a,c diamide => Adenosyl cobyrinate a,c diamide. Cob(I)yrinate a,c diamide + ATP <=> Adenosyl cobyrinate a,c diamide + Triphosphate (R05220, EC 2.5.1.17). Catalysed by cob(I)alamin adenosyltransferase: Sbal117_3499.
  Uroporphyrinogen I => Coproporphyrinogen I. Uroporphyrinogen I <=> Coproporphyrinogen I + 4 CO2 (R04972, EC 4.1.1.37). Catalysed by uroporphyrinogen decarboxylase: Sbal117_0516.
  Fe2+ => Fe3+. Oxygen + 4 Fe2+ + 4 H+ <=> 4 Fe3+ + 2 H2O (R00078, EC 1.16.3.1). Catalysed by bacterioferritin: Sbal117_1031, Sbal117_1032.
  Heme => Heme O. Heme + H2O + trans,trans-Farnesyl diphosphate <=> Heme O + Diphosphate (R07411, EC 2.5.1.141). Catalysed by heme o synthase: Sbal117_0162, Sbal117_0245.
  Heme O => Heme A. Heme O + H2O + 2 Acceptor <=> Heme A + 2 Reduced acceptor (R07412, EC 1.17.99.9). Catalysed by heme a synthase: Sbal117_0246.
  Heme => Biliverdin-IX-delta + Fe2+. Heme + 3 Reduced acceptor + 3 Oxygen <=> Biliverdin-IX-delta + CO + Fe2+ + 3 Acceptor + 3 H2O (R11816, EC 1.14.99.58). Catalysed by heme oxygenase (biliverdin-IX-beta and delta-forming): Sbal117_1053.
  Heme => Biliverdin-IX-beta + Fe2+. Heme + 3 Reduced acceptor + 3 Oxygen <=> Biliverdin-IX-beta + CO + Fe2+ + 3 Acceptor + 3 H2O (R11817, EC 1.14.99.58). Catalysed by heme oxygenase (biliverdin-IX-beta and delta-forming): Sbal117_1053.
  Cob(I)alamin => Cobamide coenzyme. ATP + Cob(I)alamin <=> Triphosphate + Cobamide coenzyme (R01492, EC 2.5.1.17). Catalysed by cob(I)alamin adenosyltransferase: Sbal117_3499.
  Cobinamide => Adenosyl cobinamide. ATP + Cobinamide <=> Triphosphate + Adenosyl cobinamide (R07268, EC 2.5.1.17). Catalysed by cob(I)alamin adenosyltransferase: Sbal117_3499.

[Modules complete in this genome]
  Heme biosynthesis, plants and bacteria, glutamate => heme (M00121)
